biotin biosynthesis I in Clostridiales bacterium
Subsystem of . (ModelSEED/MicrobiomeNotebooks), a genome-scale metabolic model of Clostridiales bacterium. It holds 6 reactions and 5 genes.
The model file names no subsystems; reactions are grouped by the subsystem or pathway that their identifiers have in BiGG, VMH, KEGG or MetaCyc, so a group may be only a fragment of its pathway.

reaction | equation | compartment | EC | gene rule | PMID
rxn47768_c0: 3-oxo-glutaryl-[acp] methyl ester synthase | Malonyl-acyl-carrierprotein- + Malonyl-acp-methyl-ester <-> CO2 + ACP + 3-Ketoglutaryl-ACP-methyl-ester | cytosol | - | OLODHC_02570 | -
rxn21857_c0: 3-oxo-glutaryl-[acp] methyl ester reductase | NADPH + H+ + 3-Ketoglutaryl-ACP-methyl-ester <-> NADP + 3-Hydroxyglutaryl-ACP-methyl-ester | cytosol | 1.1.1.100 | OLODHC_02565 | -
rxn21858_c0: RXN-11477 | 3-Hydroxyglutaryl-ACP-methyl-ester -> H2O + Enoylglutaryl-ACP-methyl-esters | cytosol | 4.2.1.59 | OLODHC_02580 | -
rxn21861_c0: 3-oxo-pimeloyl-[acp] methyl ester reductase | NADPH + H+ + 3-Ketopimeloyl-ACP-methyl-esters <-> NADP + 3-hydroxypimeloyl-ACP-methyl-esters | cytosol | 1.1.1.100 | OLODHC_02565 or OLODHC_07935 or OLODHC_02565 | -
rxn21862_c0: RXN-11481 | 3-hydroxypimeloyl-ACP-methyl-esters -> H2O + Enoylpimeloyl-ACP-methyl-esters | cytosol | 4.2.1.59 | OLODHC_02580 | -
rxn21863_c0: RXN-11482 | NADPH + H+ + Enoylpimeloyl-ACP-methyl-esters <-> NADP + O-[S-(6-methoxycarbonylhexanoyl)pantetheine-4'-phosphoryl]-L-serine(1-) residue | cytosol | 1.3.1.10 | OLODHC_02555 | -

Genes: OLODHC_02565, OLODHC_02570, OLODHC_07935, OLODHC_02580, OLODHC_02555